De Novo Triacylglycerol Biosynthesis TG(18:0/20:3(5Z,8Z,11Z)/18:3(9Z,12Z,15Z)) (SMP0152347)

Organism: Bos taurus
Category: Metabolite Pathway / Metabolic
Propagated by homology from SMP0018526

Summary
A triglyceride (TG, triacylglycerol, TAG, or triacylglyceride) is an ester derived from glycerol and three fatty acids. Triglycerides are the main constituents of body fat in humans and other animals, as well as vegetable fat. They are also present in the blood to enable the bidirectional transference of adipose fat and blood glucose from the liver, and are a major component of human skin oils. (Wikipedia) De novo biosynthesis of triglycerides is also known as the phosphatidic acid pathway, and it is mainly associated with the liver and adipose tissue. All membrane-localized enzymes are coloured dark green in the image. First, dihydroxyacetone phosphate (or glycerone phosphate) from glycolysis is used by the cytosolic enzyme glycerol-3-phosphate dehydrogenase [NAD(+)] to synthesize sn-glycerol 3-phosphate. Second, the mitochondrial outer membrane enzyme glycerol-3-phosphate acyltransferase esterifies an acyl-group to the sn-1 position of sn-glycerol 3-phosphate to form 1-acyl-sn-glycerol 3-phosphate (lysophosphatidic acid or LPA). The next three steps are localized to the endoplasmic reticulum membrane. The enzyme 1-acyl-sn-glycerol-3-phosphate acyltransferase converts LPA into phosphatidic acid (1,2-diacyl-sn-glycerol 3-phosphate) by esterifying an acyl-group to the sn-2 position of the glycerol backbone. Next, magnesium-dependent phosphatidate phosphatase catalyzes the conversion of phosphatidic acid into diacylglycerol. Last, the enzyme diacylglycerol O-acyltransferase synthesizes triacylglycerol from diacylglycerol and a fatty acyl-CoA.

Proteins
Glycerol-3-phosphate dehydrogenase [NAD(+)], cytoplasmic (GPD1, Q5EA88)

Metabolites
Coenzyme A; DG(18:0/20:3(5Z,8Z,11Z)/0:0); Dihydroxyacetone phosphate; Glycerol 3-phosphate; Hydrogen Ion; LysoPA(18:0/0:0); Meadoyl-CoA; NAD; NADH; PA(18:0/20:3(5Z,8Z,11Z)); Phosphate; Stearoyl-CoA; TG(18:0/20:3(5Z,8Z,11Z)/18:3(9Z,12Z,15Z)); Water; α-Linolenoyl-CoA

Reactions among these elements
1. Dihydroxyacetone phosphate + NADH => Glycerol 3-phosphate + NAD; catalysed by Glycerol-3-phosphate dehydrogenase [NAD(+)], cytoplasmic (GPD1)
2. Stearoyl-CoA + Glycerol 3-phosphate => Coenzyme A + LysoPA(18:0/0:0); catalysed by Glycerol-3-phosphate acyltransferase (GNPAT), glycerol-3-phosphate acyltransferase
3. LysoPA(18:0/0:0) + Meadoyl-CoA => Coenzyme A + PA(18:0/20:3(5Z,8Z,11Z)); catalysed by 1-Acyl-sn-glycerol-3-phosphate acyltransferase (AGPAT1)
4. PA(18:0/20:3(5Z,8Z,11Z)) + Water => DG(18:0/20:3(5Z,8Z,11Z)/0:0) + Phosphate; catalysed by Phosphatidate phosphatase
5. DG(18:0/20:3(5Z,8Z,11Z)/0:0) + α-Linolenoyl-CoA => TG(18:0/20:3(5Z,8Z,11Z)/18:3(9Z,12Z,15Z)) + Coenzyme A; catalysed by Diacylglycerol O-acyltransferase

References
PMID 16305752, PMID 16276094, PMID 11860120, PMID 19393038, PMID 11827942, PMID 12077321